Pathway: O-Antigen repeat unit biosynthesis - Lactiplantibacillus plantarum B21
KEGG pathway lpb00542
Organism: Lactiplantibacillus plantarum B21 (Prokaryotes > Bacteria > Bacilli > Lactiplantibacillus)
The steps and any description are KEGG's general ones. This genome's genes are matched to them by orthology.
Class: Metabolism > Glycan biosynthesis and metabolism

O-antigen is a repetitive glycan polymer synthesized as the most variable part in the lipopolysaccharide (LPS) biosynthesis (map00541). Structural diversity of O-antigen repeat units results from genetic diversity as summarized here for completely sequenced Escherichia coli genomes, many of which are for pathogenic strains.

## Genes
- SH83_02895: UDP-phosphate N-acetyl-glucosaminyl transferase [K02851; EC 2.7.8.33, 2.7.8.35]
